One subsystem of Path2Models BMID000000141974, a genome-scale metabolic model of Tolumonas auensis (strain DSM 9187 / TA4): 3 reactions and 2 genes.
The model assigns no subsystems; reactions are grouped by the KEGG pathway of their KEGG reaction, so a group may be only a fragment of its pathway. Arrows are two-way because the pipeline did not curate directions.

- 2 Farnesyl diphosphate <=> diphosphate(3-) + presqualene diphosphate in the intracellular. farnesyl-diphosphate:farnesyl-diphosphate farnesyltransferase (EC 2.5.1.-, 2.5.1.103, 2.5.1.21, 2.5.1.96), encoded by Tola_2974 or MetaCyc_GHEF_3094_MONOMER.
- H(+) + presqualene diphosphate + NADPH <=> diphosphate(3-) + squalene + NADP(+) in the intracellular. presqualene-diphosphate diphosphate-lyase (reducing, squalene-forming) (EC 1.3.1.-, 1.3.1.96, 2.5.1.21), encoded by Tola_2974 or MetaCyc_GHEF_3094_MONOMER.
- H(+) + squalene + dioxygen + NADPH <=> (S)-2,3-epoxysqualene + H2O + NADP(+) in the intracellular. squalene,NADPH:oxygen oxidoreductase (2,3-epoxidizing) (EC 1.14.13.132, 1.14.99.7), no gene assigned.

Subsystem: Sesquiterpenoid and triterpenoid biosynthesis